Lysine biosynthesis in an organism or community that the file does not name
Subsystem of bin17.fa_assembly.RAST.mdl (vicru93/Community-scale-metabolic-modelling-in-AD), a genome-scale metabolic model of an organism or community that the file does not name. It holds 13 reactions and 15 genes.
The model file names no subsystems; reactions are grouped by the subsystem or pathway that their identifiers have in BiGG, VMH, KEGG or MetaCyc, so a group may be only a fragment of its pathway.

1. L-aspartate-4-semialdehyde hydro-lyase [adding pyruvate and cyclizing; (2S,4S)-4-hydroxy-2,3,4,5-tetrahydrodipicolinate-forming] (rxn40037_c0), EC 4.3.3.7
   Pyruvate + L-Aspartate4-semialdehyde => H2O + H+ + (2S,4S)-4-Hydroxy-2,3,4,5-tetrahydrodipicolinate  (cytosol)
   Genes: bin17.fa_assembly.RAST.CDS.1746_mRNA and bin17.fa_assembly.RAST.CDS.1746

2. 2,3,4,5-tetrahydrodipicolinate:NADP+ 4-oxidoreductase (rxn39452_c0)
   H2O + NADP + tetrahydrodipicolinate <=> NADPH + H+ + (2S,4S)-4-Hydroxy-2,3,4,5-tetrahydrodipicolinate  (cytosol)
   Genes: bin17.fa_assembly.RAST.CDS.1654 and bin17.fa_assembly.RAST.CDS.1654_mRNA

3. 2,3,4,5-tetrahydrodipicolinate:NAD+ 4-oxidoreductase (rxn39451_c0), EC 1.17.1.8
   NADH + H+ + (2S,4S)-4-Hydroxy-2,3,4,5-tetrahydrodipicolinate => H2O + NAD + tetrahydrodipicolinate  (cytosol)
   Genes: bin17.fa_assembly.RAST.CDS.1654 and bin17.fa_assembly.RAST.CDS.1654_mRNA

4. 2,3,4,5-Tetrahydrodipicolinate:NADP+ oxidoreductase (rxn02929_c0), EC 1.3.1.26
   NADP + tetrahydrodipicolinate <=> NADPH + H+ + Dihydrodipicolinate  (cytosol)
   Genes: bin17.fa_assembly.RAST.CDS.1654 and bin17.fa_assembly.RAST.CDS.1654_mRNA

5. Acetyl-CoA:L-2,3,4,5-tetrahydrodipicolinate N2-acetyltransferase (rxn03030_c0), EC 2.3.1.89
   H2O + Acetyl-CoA + tetrahydrodipicolinate => CoA + L-2-Acetamido-6-oxopimelate  (cytosol)

6. Acetyl-L,L-diaminopimelate aminotransferase (rxn03086_c0), EC 2.6.1.-
   L-2-Acetamido-6-oxopimelate + L-Glutamate => N-acetyl-LL-2,6-diaminopimelate + 2-Oxoglutarate  (cytosol)

7. N6-Acetyl-LL-2,6-diaminoheptanedioate amidohydrolase (rxn01972_c0), EC 3.5.1.47
   H2O + N-acetyl-LL-2,6-diaminopimelate => Acetate + LL-2,6-Diaminopimelate  (cytosol)

8. LL-2,6-Diaminoheptanedioate 2-epimerase (rxn01974_c0), EC 5.1.1.7
   LL-2,6-Diaminopimelate <=> meso-2,6-Diaminopimelate  (cytosol)
   Genes: bin17.fa_assembly.RAST.CDS.2019_mRNA and bin17.fa_assembly.RAST.CDS.2019

9. UDP-N-acetylmuramoyl-L-alanyl-D-glutamate:(L)-meso-2,6-diaminoheptanedioate gamma-ligase (ADP-forming) (rxn02011_c0), EC 6.3.2.13
   ATP + meso-2,6-Diaminopimelate + UDP-N-acetylmuramoyl-L-alanyl-D-glutamate => ADP + Phosphate + H+ + UDP-N-acetylmuramoyl-L-alanyl-D-gamma-glutamyl-meso-2-6-diaminopimelate  (cytosol)
   Genes: bin17.fa_assembly.RAST.CDS.1188 and bin17.fa_assembly.RAST.CDS.1188_mRNA

10. UDP-N-acetylmuramoyl-L-alanyl-D-glutamyl-meso-2,6-diaminoheptanedioate:D-alanyl-D-alanine ligase(ADP-forming) (rxn03164_c0), EC 6.3.2.15, 6.3.2.10
   ATP + Ala-Ala + UDP-N-acetylmuramoyl-L-alanyl-D-gamma-glutamyl-meso-2-6-diaminopimelate => ADP + Phosphate + H+ + UDP-N-acetylmuramoyl-L-alanyl-D-glutamyl-6-carboxy-L-lysyl-D-alanyl- D-alanine  (cytosol)
   Genes: bin17.fa_assembly.RAST.CDS.204 and bin17.fa_assembly.RAST.CDS.21_mRNA and bin17.fa_assembly.RAST.CDS.21

11. meso-2,6-diaminoheptanedioate:NADP+ oxidoreductase (deaminating) (rxn01991_c0), EC 1.4.1.16
   H2O + NADP + meso-2,6-Diaminopimelate <=> NADPH + NH3 + H+ + L-2-Amino-6-oxopimelate  (cytosol)
   Genes: bin17.fa_assembly.RAST.CDS.2004 and bin17.fa_assembly.RAST.CDS.2004_mRNA

12. rxn03012 (rxn03012_c0), EC 3.5.99.-
   L-2-Amino-6-oxopimelate => H2O + H+ + tetrahydrodipicolinate  (cytosol)

13. meso-2,6-diaminoheptanedioate carboxy-lyase (L-lysine-forming) (rxn00313_c0), EC 4.1.1.20
   H+ + meso-2,6-Diaminopimelate => CO2 + L-Lysine  (cytosol)
   Genes: bin17.fa_assembly.RAST.CDS.1902_mRNA and bin17.fa_assembly.RAST.CDS.1902